Fatty acid metabolism - Empidonax traillii (willow flycatcher) (part 1 of 2)
KEGG pathway etl01212
Organism: Empidonax traillii (willow flycatcher) (Eukaryotes > Animals > Birds > Passeriformes)
Projected from a reference pathway through KEGG orthologs, so not all of it need apply to this organism.
Class: Pathway map

[Fatty acid biosynthesis, elongation (module M00083, complete in this genome)]
Step 1: Acetyl-[acyl-carrier protein] + Malonyl-[acyl-carrier protein] => Acetoacetyl-[acp]. Acetyl-[acyl-carrier protein] + Malonyl-[acyl-carrier protein] <=> Acetoacetyl-[acp] + CO2 + Acyl-carrier protein (R04355, EC 2.3.1.179, 2.3.1.85). Catalysed by fatty acid synthase, animal type: FASN (114060364); 3-oxoacyl-[acyl-carrier-protein] synthase II: OXSM (114056103).
Step 2: Acetoacetyl-[acp] => (3R)-3-Hydroxybutanoyl-[acyl-carrier protein]. (3R)-3-Hydroxybutanoyl-[acyl-carrier protein] + NADP+ <=> Acetoacetyl-[acp] + NADPH + H+ (R04533, EC 2.3.1.85, 1.1.1.-). Catalysed by fatty acid synthase, animal type: FASN; carbonyl reductase 4 / 3-oxoacyl-[acyl-carrier protein] reductase beta subunit: CBR4 (114064977).
Step 3: (3R)-3-Hydroxybutanoyl-[acyl-carrier protein] => But-2-enoyl-[acyl-carrier protein]. (3R)-3-Hydroxybutanoyl-[acyl-carrier protein] <=> But-2-enoyl-[acyl-carrier protein] + H2O (R04428, EC 2.3.1.85, 4.2.1.-). Catalysed by fatty acid synthase, animal type: FASN; 3-hydroxyacyl-thioester dehydratase, animal type: HTD2 (114056798).
Step 4: But-2-enoyl-[acyl-carrier protein] => Butyryl-[acp]. Butyryl-[acp] + NADP+ <=> But-2-enoyl-[acyl-carrier protein] + NADPH + H+ (R04430, EC 2.3.1.85, 1.3.1.-). Catalysed by fatty acid synthase, animal type: FASN; mitochondrial enoyl-[acyl-carrier protein] reductase / trans-2-enoyl-CoA reductase: MECR (114069774).
Step 5: Butyryl-[acp] + Malonyl-[acyl-carrier protein] => 3-Oxohexanoyl-[acp]. Butyryl-[acp] + Malonyl-[acyl-carrier protein] <=> 3-Oxohexanoyl-[acp] + CO2 + Acyl-carrier protein (R04952, EC 2.3.1.179, 2.3.1.85). Catalysed by fatty acid synthase, animal type: FASN; 3-oxoacyl-[acyl-carrier-protein] synthase II: OXSM.
Step 6: 3-Oxohexanoyl-[acp] => (3R)-3-Hydroxyhexanoyl-[acyl-carrier protein]. (3R)-3-Hydroxyhexanoyl-[acyl-carrier protein] + NADP+ <=> 3-Oxohexanoyl-[acp] + NADPH + H+ (R04953, EC 2.3.1.85, 1.1.1.-). Catalysed by fatty acid synthase, animal type: FASN; carbonyl reductase 4 / 3-oxoacyl-[acyl-carrier protein] reductase beta subunit: CBR4.
Step 7: (3R)-3-Hydroxyhexanoyl-[acyl-carrier protein] => trans-Hex-2-enoyl-[acp]. (3R)-3-Hydroxyhexanoyl-[acyl-carrier protein] <=> trans-Hex-2-enoyl-[acp] + H2O (R04954, EC 2.3.1.85, 4.2.1.-). Catalysed by fatty acid synthase, animal type: FASN; 3-hydroxyacyl-thioester dehydratase, animal type: HTD2.
Step 8: trans-Hex-2-enoyl-[acp] => Hexanoyl-[acp]. Hexanoyl-[acp] + NADP+ <=> trans-Hex-2-enoyl-[acp] + NADPH + H+ (R04956, EC 2.3.1.85, 1.3.1.-). Catalysed by fatty acid synthase, animal type: FASN; mitochondrial enoyl-[acyl-carrier protein] reductase / trans-2-enoyl-CoA reductase: MECR.
Step 9: Hexanoyl-[acp] + Malonyl-[acyl-carrier protein] => 3-Oxooctanoyl-[acp]. Hexanoyl-[acp] + Malonyl-[acyl-carrier protein] <=> 3-Oxooctanoyl-[acp] + CO2 + Acyl-carrier protein (R04957, EC 2.3.1.179, 2.3.1.85). Catalysed by fatty acid synthase, animal type: FASN; 3-oxoacyl-[acyl-carrier-protein] synthase II: OXSM.
Step 10: 3-Oxooctanoyl-[acp] => (3R)-3-Hydroxyoctanoyl-[acyl-carrier protein]. (3R)-3-Hydroxyoctanoyl-[acyl-carrier protein] + NADP+ <=> 3-Oxooctanoyl-[acp] + NADPH + H+ (R04536, EC 2.3.1.85, 1.1.1.-). Catalysed by fatty acid synthase, animal type: FASN; carbonyl reductase 4 / 3-oxoacyl-[acyl-carrier protein] reductase beta subunit: CBR4.
Step 11: (3R)-3-Hydroxyoctanoyl-[acyl-carrier protein] => trans-Oct-2-enoyl-[acp]. (3R)-3-Hydroxyoctanoyl-[acyl-carrier protein] <=> trans-Oct-2-enoyl-[acp] + H2O (R04537, EC 2.3.1.85, 4.2.1.-). Catalysed by fatty acid synthase, animal type: FASN; 3-hydroxyacyl-thioester dehydratase, animal type: HTD2.
Step 12: trans-Oct-2-enoyl-[acp] => Octanoyl-[acp]. Octanoyl-[acp] + NADP+ <=> trans-Oct-2-enoyl-[acp] + NADPH + H+ (R04959, EC 2.3.1.85, 1.3.1.-). Catalysed by fatty acid synthase, animal type: FASN; mitochondrial enoyl-[acyl-carrier protein] reductase / trans-2-enoyl-CoA reductase: MECR.
Step 13: Octanoyl-[acp] + Malonyl-[acyl-carrier protein] => 3-Oxodecanoyl-[acp]. Octanoyl-[acp] + Malonyl-[acyl-carrier protein] <=> 3-Oxodecanoyl-[acp] + CO2 + Acyl-carrier protein (R04960, EC 2.3.1.179, 2.3.1.85). Catalysed by fatty acid synthase, animal type: FASN; 3-oxoacyl-[acyl-carrier-protein] synthase II: OXSM.
Step 14: 3-Oxodecanoyl-[acp] => (3R)-3-Hydroxydecanoyl-[acyl-carrier protein]. (3R)-3-Hydroxydecanoyl-[acyl-carrier protein] + NADP+ <=> 3-Oxodecanoyl-[acp] + NADPH (R04534, EC 2.3.1.85, 1.1.1.-). Catalysed by fatty acid synthase, animal type: FASN; carbonyl reductase 4 / 3-oxoacyl-[acyl-carrier protein] reductase beta subunit: CBR4.
Step 15: (3R)-3-Hydroxydecanoyl-[acyl-carrier protein] => trans-Dec-2-enoyl-[acp]. (3R)-3-Hydroxydecanoyl-[acyl-carrier protein] <=> trans-Dec-2-enoyl-[acp] + H2O (R04535, EC 2.3.1.85, 4.2.1.-). Catalysed by fatty acid synthase, animal type: FASN; 3-hydroxyacyl-thioester dehydratase, animal type: HTD2.
Step 16: trans-Dec-2-enoyl-[acp] => Decanoyl-[acp]. Decanoyl-[acp] + NADP+ <=> trans-Dec-2-enoyl-[acp] + NADPH + H+ (R04962, EC 2.3.1.85, 1.3.1.-). Catalysed by fatty acid synthase, animal type: FASN; mitochondrial enoyl-[acyl-carrier protein] reductase / trans-2-enoyl-CoA reductase: MECR.
Step 17: Decanoyl-[acp] + Malonyl-[acyl-carrier protein] => 3-Oxododecanoyl-[acp]. Decanoyl-[acp] + Malonyl-[acyl-carrier protein] <=> 3-Oxododecanoyl-[acp] + CO2 + Acyl-carrier protein (R04963, EC 2.3.1.179, 2.3.1.85). Catalysed by fatty acid synthase, animal type: FASN; 3-oxoacyl-[acyl-carrier-protein] synthase II: OXSM.
Step 18: 3-Oxododecanoyl-[acp] => (3R)-3-Hydroxydodecanoyl-[acyl-carrier protein]. (3R)-3-Hydroxydodecanoyl-[acyl-carrier protein] + NADP+ <=> 3-Oxododecanoyl-[acp] + NADPH + H+ (R04964, EC 2.3.1.85, 1.1.1.-). Catalysed by fatty acid synthase, animal type: FASN; carbonyl reductase 4 / 3-oxoacyl-[acyl-carrier protein] reductase beta subunit: CBR4.
Step 19: (3R)-3-Hydroxydodecanoyl-[acyl-carrier protein] => trans-Dodec-2-enoyl-[acp]. (3R)-3-Hydroxydodecanoyl-[acyl-carrier protein] <=> trans-Dodec-2-enoyl-[acp] + H2O (R04965, EC 2.3.1.85, 4.2.1.-). Catalysed by fatty acid synthase, animal type: FASN; 3-hydroxyacyl-thioester dehydratase, animal type: HTD2.
Step 20: trans-Dodec-2-enoyl-[acp] => Dodecanoyl-[acyl-carrier protein]. Dodecanoyl-[acyl-carrier protein] + NADP+ <=> trans-Dodec-2-enoyl-[acp] + NADPH + H+ (R04725, EC 2.3.1.85, 1.3.1.-). Catalysed by fatty acid synthase, animal type: FASN; mitochondrial enoyl-[acyl-carrier protein] reductase / trans-2-enoyl-CoA reductase: MECR.
Step 21: Dodecanoyl-[acyl-carrier protein] + Malonyl-[acyl-carrier protein] => 3-Oxotetradecanoyl-[acp]. Dodecanoyl-[acyl-carrier protein] + Malonyl-[acyl-carrier protein] <=> 3-Oxotetradecanoyl-[acp] + CO2 + Acyl-carrier protein (R04726, EC 2.3.1.179, 2.3.1.85). Catalysed by fatty acid synthase, animal type: FASN; 3-oxoacyl-[acyl-carrier-protein] synthase II: OXSM.
Step 22: 3-Oxotetradecanoyl-[acp] => (3R)-3-Hydroxytetradecanoyl-[acyl-carrier protein]. (3R)-3-Hydroxytetradecanoyl-[acyl-carrier protein] + NADP+ <=> 3-Oxotetradecanoyl-[acp] + NADPH + H+ (R04566, EC 2.3.1.85, 1.1.1.-). Catalysed by fatty acid synthase, animal type: FASN; carbonyl reductase 4 / 3-oxoacyl-[acyl-carrier protein] reductase beta subunit: CBR4.
Step 23: (3R)-3-Hydroxytetradecanoyl-[acyl-carrier protein] => trans-Tetradec-2-enoyl-[acp]. (3R)-3-Hydroxytetradecanoyl-[acyl-carrier protein] <=> trans-Tetradec-2-enoyl-[acp] + H2O (R04568, EC 2.3.1.85, 4.2.1.-). Catalysed by fatty acid synthase, animal type: FASN; 3-hydroxyacyl-thioester dehydratase, animal type: HTD2.
Step 24: trans-Tetradec-2-enoyl-[acp] => Tetradecanoyl-[acp]. Tetradecanoyl-[acp] + NADP+ <=> trans-Tetradec-2-enoyl-[acp] + NADPH + H+ (R04967, EC 2.3.1.85, 1.3.1.-). Catalysed by fatty acid synthase, animal type: FASN; mitochondrial enoyl-[acyl-carrier protein] reductase / trans-2-enoyl-CoA reductase: MECR.
Step 25: Tetradecanoyl-[acp] + Malonyl-[acyl-carrier protein] => 3-Oxohexadecanoyl-[acp]. Tetradecanoyl-[acp] + Malonyl-[acyl-carrier protein] <=> 3-Oxohexadecanoyl-[acp] + CO2 + Acyl-carrier protein (R04968, EC 2.3.1.179, 2.3.1.85). Catalysed by fatty acid synthase, animal type: FASN; 3-oxoacyl-[acyl-carrier-protein] synthase II: OXSM.
Step 26: 3-Oxohexadecanoyl-[acp] => (3R)-3-Hydroxypalmitoyl-[acyl-carrier protein]. (3R)-3-Hydroxypalmitoyl-[acyl-carrier protein] + NADP+ <=> 3-Oxohexadecanoyl-[acp] + NADPH + H+ (R04543, EC 2.3.1.85, 1.1.1.-). Catalysed by fatty acid synthase, animal type: FASN; carbonyl reductase 4 / 3-oxoacyl-[acyl-carrier protein] reductase beta subunit: CBR4.
Step 27: (3R)-3-Hydroxypalmitoyl-[acyl-carrier protein] => trans-Hexadec-2-enoyl-[acp]. (3R)-3-Hydroxypalmitoyl-[acyl-carrier protein] <=> trans-Hexadec-2-enoyl-[acp] + H2O (R04544, EC 2.3.1.85, 4.2.1.-). Catalysed by fatty acid synthase, animal type: FASN; 3-hydroxyacyl-thioester dehydratase, animal type: HTD2.
Step 28: trans-Hexadec-2-enoyl-[acp] => Hexadecanoyl-[acp]. Hexadecanoyl-[acp] + NADP+ <=> trans-Hexadec-2-enoyl-[acp] + NADPH + H+ (R04970, EC 2.3.1.85, 1.3.1.-). Catalysed by fatty acid synthase, animal type: FASN; mitochondrial enoyl-[acyl-carrier protein] reductase / trans-2-enoyl-CoA reductase: MECR.

[beta-Oxidation (module M00087, complete in this genome)]
Step 1: Palmitoyl-CoA => trans-Hexadec-2-enoyl-CoA. Palmitoyl-CoA + FAD <=> trans-Hexadec-2-enoyl-CoA + FADH2 (R01279, EC 1.3.3.6, 1.3.8.7, 1.3.8.8). Catalysed by acyl-CoA oxidase: ACOX3 (114061614), ACOX1 (114070254); acyl-CoA dehydrogenase: ACADM (114065491); long-chain-acyl-CoA dehydrogenase: ACADL (114059418).
Step 2: trans-Hexadec-2-enoyl-CoA <=> (S)-3-Hydroxyhexadecanoyl-CoA. (S)-3-Hydroxyhexadecanoyl-CoA <=> trans-Hexadec-2-enoyl-CoA + H2O (R04738, EC 4.2.1.17). Catalysed by enoyl-CoA hydratase: ECHS1 (114067586); enoyl-CoA hydratase / 3-hydroxyacyl-CoA dehydrogenase / 3,2-trans-enoyl-CoA isomerase: EHHADH (114054815); enoyl-CoA hydratase / long-chain 3-hydroxyacyl-CoA dehydrogenase: HADHA (114071979).
Step 3: (S)-3-Hydroxyhexadecanoyl-CoA <=> 3-Oxopalmitoyl-CoA. (S)-3-Hydroxyhexadecanoyl-CoA + NAD+ <=> 3-Oxopalmitoyl-CoA + NADH + H+ (R04737, EC 1.1.1.211, 1.1.1.35). Catalysed by 3-hydroxyacyl-CoA dehydrogenase: HADH (114057905); enoyl-CoA hydratase / 3-hydroxyacyl-CoA dehydrogenase / 3,2-trans-enoyl-CoA isomerase: EHHADH; enoyl-CoA hydratase / long-chain 3-hydroxyacyl-CoA dehydrogenase: HADHA.
Step 4: 3-Oxopalmitoyl-CoA <=> Tetradecanoyl-CoA + Acetyl-CoA. Tetradecanoyl-CoA + Acetyl-CoA <=> CoA + 3-Oxopalmitoyl-CoA (R03991, EC 2.3.1.16). Catalysed by acetyl-CoA acyltransferase 2: ACAA2 (114064115); acetyl-CoA acyltransferase: HADHB (114072281); acetyl-CoA acyltransferase 1: ACAA1 (114065135).
Step 5: Tetradecanoyl-CoA => trans-Tetradec-2-enoyl-CoA. Tetradecanoyl-CoA + FAD <=> trans-Tetradec-2-enoyl-CoA + FADH2 (R03990, EC 1.3.3.6, 1.3.8.7, 1.3.8.8). Catalysed by acyl-CoA oxidase: ACOX3, ACOX1; acyl-CoA dehydrogenase: ACADM; long-chain-acyl-CoA dehydrogenase: ACADL.
Step 6: trans-Tetradec-2-enoyl-CoA <=> (S)-3-Hydroxytetradecanoyl-CoA. (S)-3-Hydroxytetradecanoyl-CoA <=> trans-Tetradec-2-enoyl-CoA + H2O (R04740, EC 4.2.1.17). Catalysed by enoyl-CoA hydratase: ECHS1; enoyl-CoA hydratase / 3-hydroxyacyl-CoA dehydrogenase / 3,2-trans-enoyl-CoA isomerase: EHHADH; enoyl-CoA hydratase / long-chain 3-hydroxyacyl-CoA dehydrogenase: HADHA.
Step 7: (S)-3-Hydroxytetradecanoyl-CoA <=> 3-Oxotetradecanoyl-CoA. (S)-3-Hydroxytetradecanoyl-CoA + NAD+ <=> 3-Oxotetradecanoyl-CoA + NADH (R04739, EC 1.1.1.211, 1.1.1.35). Catalysed by 3-hydroxyacyl-CoA dehydrogenase: HADH; enoyl-CoA hydratase / 3-hydroxyacyl-CoA dehydrogenase / 3,2-trans-enoyl-CoA isomerase: EHHADH; enoyl-CoA hydratase / long-chain 3-hydroxyacyl-CoA dehydrogenase: HADHA.
Step 8: 3-Oxotetradecanoyl-CoA <=> Lauroyl-CoA + Acetyl-CoA. Lauroyl-CoA + Acetyl-CoA <=> CoA + 3-Oxotetradecanoyl-CoA (R03858, EC 2.3.1.16). Catalysed by acetyl-CoA acyltransferase 2: ACAA2; acetyl-CoA acyltransferase: HADHB; acetyl-CoA acyltransferase 1: ACAA1.
Step 9: Lauroyl-CoA => 2-trans-Dodecenoyl-CoA. Lauroyl-CoA + FAD <=> 2-trans-Dodecenoyl-CoA + FADH2 (R03857, EC 1.3.3.6, 1.3.8.7, 1.3.8.8). Catalysed by acyl-CoA oxidase: ACOX3, ACOX1; acyl-CoA dehydrogenase: ACADM; long-chain-acyl-CoA dehydrogenase: ACADL.
Step 10: 2-trans-Dodecenoyl-CoA <=> (S)-3-Hydroxydodecanoyl-CoA. (S)-3-Hydroxydodecanoyl-CoA <=> 2-trans-Dodecenoyl-CoA + H2O (R04170, EC 4.2.1.17). Catalysed by enoyl-CoA hydratase: ECHS1; enoyl-CoA hydratase / 3-hydroxyacyl-CoA dehydrogenase / 3,2-trans-enoyl-CoA isomerase: EHHADH; enoyl-CoA hydratase / long-chain 3-hydroxyacyl-CoA dehydrogenase: HADHA.
Step 11: (S)-3-Hydroxydodecanoyl-CoA <=> 3-Oxododecanoyl-CoA. (S)-3-Hydroxydodecanoyl-CoA + NAD+ <=> 3-Oxododecanoyl-CoA + NADH + H+ (R04741, EC 1.1.1.211, 1.1.1.35). Catalysed by 3-hydroxyacyl-CoA dehydrogenase: HADH; enoyl-CoA hydratase / 3-hydroxyacyl-CoA dehydrogenase / 3,2-trans-enoyl-CoA isomerase: EHHADH; enoyl-CoA hydratase / long-chain 3-hydroxyacyl-CoA dehydrogenase: HADHA.
Step 12: 3-Oxododecanoyl-CoA <=> Decanoyl-CoA + Acetyl-CoA. Decanoyl-CoA + Acetyl-CoA <=> CoA + 3-Oxododecanoyl-CoA (R04742, EC 2.3.1.16). Catalysed by acetyl-CoA acyltransferase 2: ACAA2; acetyl-CoA acyltransferase: HADHB; acetyl-CoA acyltransferase 1: ACAA1.
Step 13: Decanoyl-CoA => trans-Dec-2-enoyl-CoA. Decanoyl-CoA + FAD <=> trans-Dec-2-enoyl-CoA + FADH2 (R04754, EC 1.3.3.6, 1.3.8.7, 1.3.8.8). Catalysed by acyl-CoA oxidase: ACOX3, ACOX1; acyl-CoA dehydrogenase: ACADM; long-chain-acyl-CoA dehydrogenase: ACADL.
Step 14: trans-Dec-2-enoyl-CoA <=> (S)-Hydroxydecanoyl-CoA. (S)-Hydroxydecanoyl-CoA <=> trans-Dec-2-enoyl-CoA + H2O (R04744, EC 4.2.1.17). Catalysed by enoyl-CoA hydratase: ECHS1; enoyl-CoA hydratase / 3-hydroxyacyl-CoA dehydrogenase / 3,2-trans-enoyl-CoA isomerase: EHHADH; enoyl-CoA hydratase / long-chain 3-hydroxyacyl-CoA dehydrogenase: HADHA.
Step 15: (S)-Hydroxydecanoyl-CoA <=> 3-Oxodecanoyl-CoA. (S)-Hydroxydecanoyl-CoA + NAD+ <=> 3-Oxodecanoyl-CoA + NADH + H+ (R04743, EC 1.1.1.211, 1.1.1.35). Catalysed by 3-hydroxyacyl-CoA dehydrogenase: HADH; enoyl-CoA hydratase / 3-hydroxyacyl-CoA dehydrogenase / 3,2-trans-enoyl-CoA isomerase: EHHADH; enoyl-CoA hydratase / long-chain 3-hydroxyacyl-CoA dehydrogenase: HADHA.
Step 16: 3-Oxodecanoyl-CoA <=> Octanoyl-CoA + Acetyl-CoA. Octanoyl-CoA + Acetyl-CoA <=> CoA + 3-Oxodecanoyl-CoA (R03778, EC 2.3.1.16). Catalysed by acetyl-CoA acyltransferase 2: ACAA2; acetyl-CoA acyltransferase: HADHB; acetyl-CoA acyltransferase 1: ACAA1.
Step 17: Octanoyl-CoA => trans-Oct-2-enoyl-CoA. Octanoyl-CoA + FAD <=> trans-Oct-2-enoyl-CoA + FADH2 (R03777, EC 1.3.3.6, 1.3.8.7, 1.3.8.8). Catalysed by acyl-CoA oxidase: ACOX3, ACOX1; acyl-CoA dehydrogenase: ACADM; long-chain-acyl-CoA dehydrogenase: ACADL.
Step 18: trans-Oct-2-enoyl-CoA <=> (S)-3-Hydroxyoctanoyl-CoA. (S)-3-Hydroxyoctanoyl-CoA <=> trans-Oct-2-enoyl-CoA + H2O (R04746, EC 4.2.1.17). Catalysed by enoyl-CoA hydratase: ECHS1; enoyl-CoA hydratase / 3-hydroxyacyl-CoA dehydrogenase / 3,2-trans-enoyl-CoA isomerase: EHHADH; enoyl-CoA hydratase / long-chain 3-hydroxyacyl-CoA dehydrogenase: HADHA.
Step 19: (S)-3-Hydroxyoctanoyl-CoA <=> 3-Oxooctanoyl-CoA. (S)-3-Hydroxyoctanoyl-CoA + NAD+ <=> 3-Oxooctanoyl-CoA + NADH + H+ (R04745, EC 1.1.1.211, 1.1.1.35). Catalysed by 3-hydroxyacyl-CoA dehydrogenase: HADH; enoyl-CoA hydratase / 3-hydroxyacyl-CoA dehydrogenase / 3,2-trans-enoyl-CoA isomerase: EHHADH; enoyl-CoA hydratase / long-chain 3-hydroxyacyl-CoA dehydrogenase: HADHA.
Step 20: 3-Oxooctanoyl-CoA <=> Hexanoyl-CoA + Acetyl-CoA. Hexanoyl-CoA + Acetyl-CoA <=> CoA + 3-Oxooctanoyl-CoA (R04747, EC 2.3.1.16). Catalysed by acetyl-CoA acyltransferase 2: ACAA2; acetyl-CoA acyltransferase: HADHB; acetyl-CoA acyltransferase 1: ACAA1.
Step 21: Hexanoyl-CoA => trans-Hex-2-enoyl-CoA. Hexanoyl-CoA + FAD <=> trans-Hex-2-enoyl-CoA + FADH2 (R04751, EC 1.3.3.6, 1.3.8.1, 1.3.8.5, 1.3.8.7, 1.3.8.8). Catalysed by acyl-CoA oxidase: ACOX3, ACOX1; butyryl-CoA dehydrogenase: ACADS (114056627); acyl-CoA dehydrogenase: ACADM; long-chain-acyl-CoA dehydrogenase: ACADL; short-chain 2-methylacyl-CoA dehydrogenase: ACADSB (114070836).
Step 22: trans-Hex-2-enoyl-CoA <=> (S)-Hydroxyhexanoyl-CoA. (S)-Hydroxyhexanoyl-CoA <=> trans-Hex-2-enoyl-CoA + H2O (R04749, EC 4.2.1.17). Catalysed by enoyl-CoA hydratase: ECHS1; enoyl-CoA hydratase / 3-hydroxyacyl-CoA dehydrogenase / 3,2-trans-enoyl-CoA isomerase: EHHADH; enoyl-CoA hydratase / long-chain 3-hydroxyacyl-CoA dehydrogenase: HADHA.
